One subsystem of AGORA2 Salmonella enterica subsp enterica serovar Bareilly str 06 0784, a genome-scale metabolic model of Salmonella enterica subsp enterica serovar Bareilly str 06 0784, version 2.01: 6 reactions and 18 genes.

1. Oxaloacetate Decarboxylase, EC 1.1.1.38, 1.1.1.40, 4.1.1.-, 4.1.1.3
   H+ + Oxaloacetate => CO2 + Pyruvate  (cytosol)
   Genes: (B386_RS0118480 or B386_RS0115605) or (B386_RS0118485 or B386_RS0115610) or (B386_RS0118490 or B386_RS0115615 or B386_RS0106410)

2. Propanoate:CoA ligase (AMP-forming) irreversible
   ATP + H+ + Propionate => Propinol adenylate + Diphosphate  (cytosol)
   Genes: B386_RS0109470 or WP_000083871.1

3. Propinol Adenylate:Coa Ligase (AMP-Forming) Ec:6.2.1.17 Ec:6.2.1.1
   Propinol adenylate + CoA <=> AMP + H+ + Propanoyl-CoA  (cytosol)
   Genes: WP_000083871.1 or B386_RS0109470

4. ATP:(R)-Glycerate 3-Phosphotransferase Ec:2.7.1.31
   ATP + D-glycerate => 3-Phospho-D-glycerate + ADP + H+  (cytosol)
   Genes: (B386_RS0113445 or WP_000706484.1 or B386_RS0112265 or B386_RS0121205 or WP_000706368.1 or WP_000706331.1) or (B386_RS0113170 or B386_RS0104480)

5. Isocitrate:NADP+ Oxidoreductase (Decarboxylating) Ec:1.1.1.42
   Isocitrate + NADP+ <=> oxalatosuccinate(3-) + H+ + NADPH  (cytosol)
   Genes: B386_RS0120385

6. Oxalosuccinate:NADP+ Oxidoreductase (Decarboxylating) Ec:1.1.1.42
   oxalatosuccinate(3-) + H+ => 2-Oxoglutarate + CO2  (cytosol)
   Genes: B386_RS0120385

Subsystem: Unassigned